A KEGG organism pathway
Organism: Oryx dammah (scimitar-horned oryx) (Eukaryotes > Animals > Mammals > Artiodactyla) (part 5 of 14)
The steps and any description are KEGG's general ones. This genome's genes are matched to them by orthology.

Reaction sequence 56:
(3) (GalNAc)2 (GlcA)1 (LIdoA)1 (S)2 <=> (GalNAc)2 (GlcA)1 (S)2. G13042 + H2O <=> G12336 + L-Iduronic acid (R07822, EC 3.2.1.76). Catalysed by L-iduronidase: IDUA.
(4) (GalNAc)2 (GlcA)1 (S)2 <=> (GalNAc)2 (GlcA)1 (S)1. G12336 + H2O <=> G13043 + Sulfate (R07823, EC 3.1.6.12). Catalysed by arylsulfatase B: ARSB (120852580).
(5) (GalNAc)2 (GlcA)1 (S)1 <=> DWA-2. G13043 + H2O <=> DWA-2 + N-Acetylgalactosamine (R07824, EC 3.2.1.35). Catalysed by hyaluronoglucosaminidase: HYAL2 (120868296), HYAL1 (120868299), HYAL3 (120868300), 120877304, HYAL4 (120877537), 120877539.

Reaction sequence 57:
(1) Acetyl-CoA <=> Malonyl-CoA. ATP + Acetyl-CoA + HCO3- <=> ADP + Orthophosphate + Malonyl-CoA (R00742, EC 6.4.1.2). Catalysed by acetyl-CoA carboxylase / biotin carboxylase 2: ACACB (120871398); acetyl-CoA carboxylase / biotin carboxylase 1: ACACA (120866406).
(2) Malonyl-CoA <=> Malonyl-[acyl-carrier protein]. Malonyl-CoA + Acyl-carrier protein <=> CoA + Malonyl-[acyl-carrier protein] (R01626, EC 2.3.1.39, 2.3.1.85). Catalysed by [acyl-carrier-protein] S-malonyltransferase: MCAT (120857559); fatty acid synthase, animal type: FASN.
(3) From the substrate of step 1: Acetyl-CoA <=> Acetyl-[acyl-carrier protein]. Acetyl-CoA + Acyl-carrier protein <=> CoA + Acetyl-[acyl-carrier protein] (R01624, EC 2.3.1.85). Catalysed by fatty acid synthase, animal type: FASN.
(4) Acetyl-[acyl-carrier protein] + Malonyl-[acyl-carrier protein] <=> Acetoacetyl-[acp]. Reaction R04355 (FASN, OXSM), as in step 1 of reaction sequence 1.

Reaction sequence 58:
(1) sn-Glycerol 3-phosphate <=> 1-Acyl-sn-glycerol 3-phosphate. sn-Glycerol 3-phosphate + Acyl-CoA <=> 1-Acyl-sn-glycerol 3-phosphate + CoA (R00851, EC 2.3.1.15). Catalysed by glycerol-3-phosphate O-acyltransferase 1/2: GPAM (120873934), GPAT2 (120883533); glycerol-3-phosphate O-acyltransferase 3/4: GPAT3 (120861526), GPAT4 (120865845).
(2) 1-Acyl-sn-glycerol 3-phosphate <=> Phosphatidate. Phosphatidate + CoA <=> 1-Acyl-sn-glycerol 3-phosphate + Acyl-CoA (R02241, EC 2.3.1.51). Catalysed by lysophosphatidate acyltransferase: AGPAT2 (120852156), AGPAT1 (120870589); lysocardiolipin and lysophospholipid acyltransferase: LCLAT1 (120851399); lysophospholipid acyltransferase 1/2: MBOAT2 (120852289), MBOAT1 (120870279); lysophosphatidic acid acyltransferase / lysophosphatidylinositol acyltransferase: AGPAT4 (120862826), AGPAT3 (120883019); lysophosphatidiate acyltransferase: AGPAT5 (120865823).
(3) Phosphatidate <=> 1,2-Diacyl-sn-glycerol. Phosphatidate + H2O <=> 1,2-Diacyl-sn-glycerol + Orthophosphate (R02239, EC 3.1.3.4). Catalysed by phospholipid phosphatase: PLPP3 (120856089), PLPP2 (120863745), PLPP1 (120879519); phosphatidate phosphatase LPIN: LPIN1 (120851772), LPIN3 (120869563), LPIN2 (120881102).
(4) 1,2-Diacyl-sn-glycerol <=> Triacylglycerol. Triacylglycerol + CoA <=> 1,2-Diacyl-sn-glycerol + Acyl-CoA (R02251, EC 2.3.1.20). Catalysed by diacylglycerol O-acyltransferase 1: DGAT1 (120878731); diacylglycerol O-acyltransferase 2: DGAT2 (120876775); 2-acylglycerol O-acyltransferase 3: 120878962.

Reaction sequence 59:
(1) D-Fructose 6-phosphate <=> D-Glucosamine 6-phosphate. L-Glutamine + D-Fructose 6-phosphate <=> L-Glutamate + D-Glucosamine 6-phosphate (R00768, EC 2.6.1.16). Catalysed by glutamine---fructose-6-phosphate transaminase (isomerizing): GFPT1 (120851355), GFPT2 (120864348).
(2) D-Glucosamine 6-phosphate <=> N-Acetyl-D-glucosamine 6-phosphate. Acetyl-CoA + D-Glucosamine 6-phosphate <=> CoA + N-Acetyl-D-glucosamine 6-phosphate (R02058, EC 2.3.1.4). Catalysed by glucosamine-phosphate N-acetyltransferase: GNPNAT1 (120852563).
(3) N-Acetyl-D-glucosamine 6-phosphate <=> N-Acetyl-alpha-D-glucosamine 1-phosphate (R08193, EC 5.4.2.3). Catalysed by phosphoacetylglucosamine mutase: PGM3 (120862836).
(4) N-Acetyl-alpha-D-glucosamine 1-phosphate <=> UDP-N-acetyl-alpha-D-glucosamine. UTP + N-Acetyl-alpha-D-glucosamine 1-phosphate <=> Diphosphate + UDP-N-acetyl-alpha-D-glucosamine (R00416, EC 2.7.7.23). Catalysed by UDP-N-acetylglucosamine/UDP-N-acetylgalactosamine diphosphorylase: UAP1L1 (120852171), UAP1 (120855523).

Reaction sequence 60:
(1) L-Ornithine <=> L-Glutamate 5-semialdehyde. L-Ornithine + 2-Oxoglutarate <=> L-Glutamate 5-semialdehyde + L-Glutamate (R00667, EC 2.6.1.13). Catalysed by ornithine--oxo-acid transaminase: OAT (120873854).
(2) L-Glutamate 5-semialdehyde <=> (S)-1-Pyrroline-5-carboxylate. L-Glutamate 5-semialdehyde <=> (S)-1-Pyrroline-5-carboxylate + H2O (R03314). Non-enzymatic.
(3) (S)-1-Pyrroline-5-carboxylate <=> L-Proline. L-Proline + NAD+ <=> (S)-1-Pyrroline-5-carboxylate + NADH + H+ (R01248, EC 1.5.1.2). Catalysed by pyrroline-5-carboxylate reductase: PYCR1 (120866875), PYCR3 (120878770), PYCR2 (120880342). Alternatively: L-Proline + NADP+ <=> (S)-1-Pyrroline-5-carboxylate + NADPH + H+ (R01251, EC 1.5.1.2). Catalysed by pyrroline-5-carboxylate reductase: PYCR1, PYCR3, PYCR2.
(4) L-Proline <=> (S)-1-Pyrroline-5-carboxylate. L-Proline + Quinone <=> (S)-1-Pyrroline-5-carboxylate + Hydroquinone (R01253, EC 1.5.5.2). Catalysed by proline dehydrogenase: 120871605.

Reaction sequence 61:
(1) C22970 <=> C22971. C22970 + H2O <=> C22971 + Hexadecanoic acid (R13398, EC 3.-.-.-). Catalysed by GPI inositol-deacylase: PGAP1 (120854667).
(2) C22971 <=> C22963. C22971 + H2O <=> C22963 + Ethanolamine phosphate (R13399, EC 3.1.-.-). Catalysed by ethanolamine phosphate phosphodiesterase: MPPE1 (120881056).
(3) C22963 <=> C22964. C22963 + H2O <=> C22964 + Unsaturated fatty acid (R13394, EC 3.1.1.-). Catalysed by post-GPI attachment to proteins factor 3: PGAP3 (120867216).
(4) C22964 <=> C22965. C22964 + Stearoyl-CoA <=> C22965 + CoA (R13396, EC 2.3.1.-). Catalysed by post-GPI attachment to proteins factor 2: PGAP2 (120876708).

Reaction sequence 62:
(1) 3-Phospho-D-glycerate <=> 3-Phosphonooxypyruvate. 3-Phospho-D-glycerate + NAD+ <=> 3-Phosphonooxypyruvate + NADH + H+ (R01513, EC 1.1.1.95). Catalysed by D-3-phosphoglycerate dehydrogenase / 2-oxoglutarate reductase: PHGDH (120855997).
(2) 3-Phosphonooxypyruvate <=> O-Phospho-L-serine. O-Phospho-L-serine + 2-Oxoglutarate <=> 3-Phosphonooxypyruvate + L-Glutamate (R04173, EC 2.6.1.52). Catalysed by phosphoserine aminotransferase: PSAT1 (120876192).
(3) O-Phospho-L-serine <=> L-Serine. O-Phospho-L-serine + H2O <=> L-Serine + Orthophosphate (R00582, EC 3.1.3.3). Catalysed by phosphoserine phosphatase: PSPH (120877881).

Reaction sequence 63:
(1) L-Glutamate <=> 4-Aminobutanoate. L-Glutamate <=> 4-Aminobutanoate + CO2 (R00261, EC 4.1.1.15). Catalysed by glutamate decarboxylase: GAD1 (120854913), GAD2 (120869304), 120880876.
(2) 4-Aminobutanoate <=> Succinate semialdehyde. 4-Aminobutanoate + 2-Oxoglutarate <=> Succinate semialdehyde + L-Glutamate (R01648, EC 2.6.1.19). Catalysed by 4-aminobutyrate aminotransferase / (S)-3-amino-2-methylpropionate transaminase: ABAT (120855550).
(3) Succinate semialdehyde <=> Succinate. Succinate semialdehyde + NAD+ + H2O <=> Succinate + NADH + H+ (R00713, EC 1.2.1.24). Catalysed by succinate-semialdehyde dehydrogenase: ALDH5A1 (120870261).

Reaction sequence 64:
(1) Dimethylallyl diphosphate + Isopentenyl diphosphate <=> Geranyl diphosphate. Dimethylallyl diphosphate + Isopentenyl diphosphate <=> Diphosphate + Geranyl diphosphate (R01658, EC 2.5.1.1). Catalysed by farnesyl diphosphate synthase: FDPS (120855740); geranylgeranyl diphosphate synthase, type III: 120860497, GGPS1 (120865422).
(2) Geranyl diphosphate + Isopentenyl diphosphate <=> trans,trans-Farnesyl diphosphate. Geranyl diphosphate + Isopentenyl diphosphate <=> Diphosphate + trans,trans-Farnesyl diphosphate (R02003, EC 2.5.1.10). Catalysed by farnesyl diphosphate synthase: FDPS; geranylgeranyl diphosphate synthase, type III: 120860497, GGPS1.
(3) trans,trans-Farnesyl diphosphate + Isopentenyl diphosphate <=> Geranylgeranyl diphosphate. trans,trans-Farnesyl diphosphate + Isopentenyl diphosphate <=> Diphosphate + Geranylgeranyl diphosphate (R02061, EC 2.5.1.29). Catalysed by geranylgeranyl diphosphate synthase, type III: 120860497, GGPS1.

Reaction sequence 65:
(1) 1D-myo-Inositol 1,3,4-trisphosphate <=> 1D-myo-Inositol 1,3,4,6-tetrakisphosphate. ATP + 1D-myo-Inositol 1,3,4-trisphosphate <=> ADP + 1D-myo-Inositol 1,3,4,6-tetrakisphosphate (R03429, EC 2.7.1.159). Catalysed by inositol-1,3,4-trisphosphate 5/6-kinase / inositol-tetrakisphosphate 1-kinase: ITPK1 (120874979).
(2) 1D-myo-Inositol 1,3,4,6-tetrakisphosphate <=> 1D-myo-Inositol 1,3,4,5,6-pentakisphosphate. ATP + 1D-myo-Inositol 1,3,4,6-tetrakisphosphate <=> ADP + 1D-myo-Inositol 1,3,4,5,6-pentakisphosphate (R03478, EC 2.7.1.140). Catalysed by inositol-polyphosphate multikinase: IPMK (120873755).
(3) 1D-myo-Inositol 1,3,4,5,6-pentakisphosphate <=> Phytic acid. Phytic acid + ADP <=> 1D-myo-Inositol 1,3,4,5,6-pentakisphosphate + ATP (R05202, EC 2.7.1.158). Catalysed by inositol-pentakisphosphate 2-kinase: IPPK (120867379).

Reaction sequence 66:
(1) (Gal)2 (GlcA)1 (Xyl)1 (Ser)1 <=> (Gal)2 (GlcA)1 (GlcNAc)1 (Xyl)1 (Ser)1. UDP-N-acetyl-D-glucosamine + G00157 <=> UDP + G00162 (R05930, EC 2.4.1.223). Catalysed by alpha-1,4-N-acetylglucosaminyltransferase EXTL2: EXTL2 (120856787); alpha-1,4-N-acetylglucosaminyltransferase EXTL3: EXTL3 (120860402).
(2) (Gal)2 (GlcA)1 (GlcNAc)1 (Xyl)1 (Ser)1 <=> (Gal)2 (GlcA)2 (GlcNAc)1 (Xyl)1 (Ser)1. UDP-D-glucuronate + G00162 <=> UDP + G00163 (R05935, EC 2.4.1.225). Catalysed by glucuronyl/N-acetylglucosaminyl transferase EXT1: 120860718, EXT1 (120878901); glucuronyl/N-acetylglucosaminyl transferase EXT2: EXT2 (120876908).
(3) (Gal)2 (GlcA)2 (GlcNAc)1 (Xyl)1 (Ser)1 <=> (Gal)2 (GlcA)2 (GlcNAc)2 (Xyl)1 (Ser)1. UDP-N-acetyl-D-glucosamine + G00163 <=> UDP + G00164 (R05936, EC 2.4.1.224). Catalysed by alpha-1,4-N-acetylglucosaminyltransferase EXTL1: EXTL1 (120855039); alpha-1,4-N-acetylglucosaminyltransferase EXTL3: EXTL3.

Reaction sequence 67 (genes listed for only part of it):
(1) L-Tryptophan <=> 5-Hydroxy-L-tryptophan. Tetrahydrobiopterin + L-Tryptophan + Oxygen <=> 5-Hydroxy-L-tryptophan + Dihydrobiopterin + H2O (R01814, EC 1.14.16.4). Catalysed by tryptophan 5-monooxygenase: TPH2 (120857959), TPH1 (120876397).
(2) 5-Hydroxy-L-tryptophan <=> Serotonin. 5-Hydroxy-L-tryptophan <=> Serotonin + CO2 (R02701, EC 4.1.1.28). Catalysed by aromatic-L-amino-acid/L-tryptophan decarboxylase: DDC.
(3) Serotonin <=> N-Acetylserotonin. Reaction R02911. No gene is listed for this step.
(4) N-Acetylserotonin <=> Melatonin. S-Adenosyl-L-methionine + N-Acetylserotonin <=> S-Adenosyl-L-homocysteine + Melatonin (R03130, EC 2.1.1.4). Catalysed by acetylserotonin O-methyltransferase: ASMT (120882418).

Reaction sequence 68:
(1) L-Arginine <=> Guanidinoacetate. L-Arginine + Glycine <=> L-Ornithine + Guanidinoacetate (R00565, EC 2.1.4.1). Catalysed by glycine amidinotransferase: GATM (120852940).
(2) Guanidinoacetate <=> Creatine. S-Adenosyl-L-methionine + Guanidinoacetate <=> S-Adenosyl-L-homocysteine + Creatine (R01883, EC 2.1.1.2). Catalysed by guanidinoacetate N-methyltransferase: GAMT (120863702).
(3) Creatine <=> Phosphocreatine. ATP + Creatine <=> ADP + Phosphocreatine (R01881, EC 2.7.3.2). Catalysed by creatine kinase: CKMT2 (120863317), CKMT1B (120875013), CKB (120875147); creatine kinase M-type: CKM (120872314).
(4) Phosphocreatine <=> Creatinine. Phosphocreatine <=> Creatinine + Orthophosphate (R07420). Non-enzymatic.

Reaction sequence 69:
(1) Cholic acid <=> Choloyl-CoA. ATP + Cholic acid + CoA <=> AMP + Diphosphate + Choloyl-CoA (R02794, EC 6.2.1.7). Catalysed by solute carrier family 27 (fatty acid transporter), member 5: SLC27A5 (120871847).
(2) Choloyl-CoA <=> Taurocholate. Choloyl-CoA + Taurine <=> CoA + Taurocholate (R03720, EC 2.3.1.65). Catalysed by bile acid-CoA:amino acid N-acyltransferase: 120863959.
(3) From the product of step 1: Choloyl-CoA <=> Glycocholate. Choloyl-CoA + Glycine <=> CoA + Glycocholate (R03718, EC 2.3.1.65). Catalysed by bile acid-CoA:amino acid N-acyltransferase: 120863959.

Reaction sequence 70:
(1) L-Glutamate <=> L-Glutamyl 5-phosphate. ATP + L-Glutamate <=> ADP + L-Glutamyl 5-phosphate (R00239, EC 2.7.2.11). Catalysed by delta-1-pyrroline-5-carboxylate synthetase: ALDH18A1 (120873733).
(2) L-Glutamyl 5-phosphate <=> L-Glutamate 5-semialdehyde. L-Glutamate 5-semialdehyde + Orthophosphate + NADP+ <=> L-Glutamyl 5-phosphate + NADPH + H+ (R03313, EC 1.2.1.41). Catalysed by delta-1-pyrroline-5-carboxylate synthetase: ALDH18A1.
(3) L-Glutamate 5-semialdehyde <=> (S)-1-Pyrroline-5-carboxylate. L-Glutamate 5-semialdehyde <=> (S)-1-Pyrroline-5-carboxylate + H2O (R03314). Non-enzymatic.
(4) (S)-1-Pyrroline-5-carboxylate <=> L-Proline. Reaction R01251 (PYCR1, PYCR3, PYCR2), as in step 3 of reaction sequence 60.

Reaction sequence 71:
(1) Triacylglycerol <=> 1,2-Diacyl-sn-glycerol. Triacylglycerol + H2O <=> 1,2-Diacyl-sn-glycerol + Fatty acid (R02250, EC 3.1.1.3). Catalysed by bile salt-stimulated lipase: CEL (120852129); patatin-like phospholipase domain-containing protein 3: PNPLA3 (120858136); pancreatic triacylglycerol lipase: PNLIP (120873966); pancreatic lipase-related protein 1: PNLIPRP1 (120873967); pancreatic lipase-related protein 2: 120873958; pancreatic lipase-related protein 3: PNLIPRP3 (120873642); patatin-like phospholipase domain-containing protein 2: PNPLA2 (120874195); hepatic triacylglycerol lipase: LIPC (120853647); endothelial lipase: LIPG (120880994).
(2) 1,2-Diacyl-sn-glycerol <=> 1-Acylglycerol. 1,2-Diacyl-sn-glycerol + H2O <=> 1-Acylglycerol + Fatty acid (R02687, EC 3.1.1.3). Catalysed by bile salt-stimulated lipase: CEL; patatin-like phospholipase domain-containing protein 3: PNPLA3; pancreatic triacylglycerol lipase: PNLIP; pancreatic lipase-related protein 1: PNLIPRP1; pancreatic lipase-related protein 2: 120873958; pancreatic lipase-related protein 3: PNLIPRP3; patatin-like phospholipase domain-containing protein 2: PNPLA2; hepatic triacylglycerol lipase: LIPC; endothelial lipase: LIPG.
(3) 1-Acylglycerol <=> Glycerol. 1-Acylglycerol + H2O <=> Glycerol + Fatty acid (R01351, EC 3.1.1.23). Catalysed by acylglycerol lipase: MGLL (120868050); abhydrolase domain-containing protein 16A: ABHD16A (120870550).

Reaction sequence 72:
(1) Propanoyl-CoA <=> (S)-Methylmalonyl-CoA. ATP + Propanoyl-CoA + HCO3- <=> ADP + Orthophosphate + (S)-Methylmalonyl-CoA (R01859, EC 6.4.1.3). Catalysed by propionyl-CoA carboxylase alpha subunit: PCCA (120883345); propionyl-CoA carboxylase beta subunit: PCCB (120857566).
(2) (S)-Methylmalonyl-CoA <=> (R)-Methylmalonyl-CoA. (R)-Methylmalonyl-CoA <=> (S)-Methylmalonyl-CoA (R02765, EC 5.1.99.1). Catalysed by methylmalonyl-CoA/ethylmalonyl-CoA epimerase: MCEE (120875547).
(3) (R)-Methylmalonyl-CoA <=> Succinyl-CoA (R00833, EC 5.4.99.2). Catalysed by methylmalonyl-CoA mutase: MMUT (120870036).

Reaction sequence 73:
(1) Choline <=> Betaine aldehyde. Choline + Acceptor <=> Betaine aldehyde + Reduced acceptor (R01025, EC 1.1.99.1). Catalysed by choline dehydrogenase: CHDH (120868394).
(2) Betaine aldehyde <=> Betaine. Betaine aldehyde + NAD+ + H2O <=> Betaine + NADH + 2 H+ (R02565, EC 1.2.1.8). Catalysed by aldehyde dehydrogenase family 7 member A1: ALDH7A1. Alternatively: Betaine aldehyde + NADP+ + H2O <=> Betaine + NADPH + 2 H+ (R02566, EC 1.2.1.8). Catalysed by aldehyde dehydrogenase family 7 member A1: ALDH7A1.

Reaction sequence 74:
(1) Lactosylceramide <=> GM3. CMP-N-acetylneuraminate + Lactosylceramide <=> CMP + GM3 (R05937, EC 2.4.3.9). Catalysed by lactosylceramide alpha-2,3-sialyltransferase (sialyltransferase 9): ST3GAL5 (120851510).
(2) GM3 <=> GD3. CMP-N-acetylneuraminate + GM3 <=> CMP + GD3 (R05940, EC 2.4.3.8). Catalysed by alpha-N-acetylneuraminate alpha-2,8-sialyltransferase (sialyltransferase 8A): ST8SIA1 (120858934).
(3) GD3 <=> GT3. CMP-N-acetylneuraminate + GD3 <=> CMP + GT3 (R05947, EC 2.4.3.8). Catalysed by alpha-N-acetyl-neuraminate alpha-2,8-sialyltransferase (sialyltransferase 8E): ST8SIA5 (120881018); alpha-N-acetylneuraminate alpha-2,8-sialyltransferase (sialyltransferase 8A): ST8SIA1.

Reaction sequence 75:
(1) Choline <=> Choline phosphate. ATP + Choline <=> ADP + Choline phosphate (R01021, EC 2.7.1.32). Catalysed by choline/ethanolamine kinase: CHKB (120857791), 120869404, CHKA (120874103).
(2) Choline phosphate <=> CDP-choline. CTP + Choline phosphate <=> Diphosphate + CDP-choline (R01890, EC 2.7.7.15). Catalysed by choline-phosphate cytidylyltransferase: PCYT1A (120870227), PCYT1B (120882616).
(3) CDP-choline <=> Phosphatidylcholine. CDP-choline + 1,2-Diacyl-sn-glycerol <=> CMP + Phosphatidylcholine (R01321, EC 2.7.8.2). Catalysed by diacylglycerol cholinephosphotransferase: CHPT1 (120858669); choline/ethanolamine phosphotransferase: CEPT1 (120856698).

Reaction sequence 76:
(1) Phosphatidylethanolamine <=> Phosphatidyl-N-methylethanolamine. S-Adenosyl-L-methionine + Phosphatidylethanolamine <=> S-Adenosyl-L-homocysteine + Phosphatidyl-N-methylethanolamine (R02056, EC 2.1.1.17). Catalysed by phosphatidylethanolamine/phosphatidyl-N-methylethanolamine N-methyltransferase: PEMT (120867378).
(2) Phosphatidyl-N-methylethanolamine <=> Phosphatidyl-N-dimethylethanolamine. S-Adenosyl-L-methionine + Phosphatidyl-N-methylethanolamine <=> S-Adenosyl-L-homocysteine + Phosphatidyl-N-dimethylethanolamine (R03424, EC 2.1.1.71). Catalysed by phosphatidylethanolamine/phosphatidyl-N-methylethanolamine N-methyltransferase: PEMT.
(3) Phosphatidyl-N-dimethylethanolamine <=> Phosphatidylcholine. S-Adenosyl-L-methionine + Phosphatidyl-N-dimethylethanolamine <=> S-Adenosyl-L-homocysteine + Phosphatidylcholine (R01320, EC 2.1.1.71). Catalysed by phosphatidylethanolamine/phosphatidyl-N-methylethanolamine N-methyltransferase: PEMT.

Reaction sequence 77:
(1) Ethanolamine <=> Ethanolamine phosphate. ATP + Ethanolamine <=> ADP + Ethanolamine phosphate (R01468, EC 2.7.1.82). Catalysed by ethanolamine kinase: ETNK1 (120858939), ETNK2 (120879881); choline/ethanolamine kinase: CHKB, 120869404, CHKA.
(2) Ethanolamine phosphate <=> CDP-ethanolamine. CTP + Ethanolamine phosphate <=> Diphosphate + CDP-ethanolamine (R02038, EC 2.7.7.14). Catalysed by ethanolamine-phosphate cytidylyltransferase: PCYT2 (120866872).
(3) CDP-ethanolamine <=> Phosphatidylethanolamine. CDP-ethanolamine + 1,2-Diacyl-sn-glycerol <=> CMP + Phosphatidylethanolamine (R02057, EC 2.7.8.1). Catalysed by ethanolaminephosphotransferase: SELENOI (120851586); choline/ethanolamine phosphotransferase: CEPT1.

Reaction sequence 78 (genes listed for only part of it):
(1) D-Glucose 1-phosphate <=> UDP-glucose. Reaction R00289 (UGP2), as in step 1 of reaction sequence 24.
(2) UDP-glucose <=> Amylose. UDP-glucose + Amylose <=> UDP + Amylose (R00292, EC 2.4.1.11). Catalysed by glycogen synthase: GYS2 (120858929), GYS1 (120872161); glycogenin: GYG1 (120858409), 120879913, GYG2 (120882411).
(3) From the substrate of step 1: D-Glucose 1-phosphate <=> ADP-glucose. Reaction R00948. No gene is listed for this step.
(4) ADP-glucose <=> Amylose. Reaction R02421. No gene is listed for this step.
(5) Amylose <=> Starch (R02110, EC 2.4.1.18). Catalysed by 1,4-alpha-glucan branching enzyme: GBE1 (120853250).

Reaction sequence 79:
(1) Octanoyl-[acp] <=> [Glycine cleavage system H]-N6-octanoyl-L-lysine. Octanoyl-[acp] + Glycine cleavage system H <=> [Glycine cleavage system H]-N6-octanoyl-L-lysine + Acyl-carrier protein (R12428, EC 2.3.1.181). Catalysed by lipoyl(octanoyl) transferase 2: LIPT2 (120876789).
(2) [Glycine cleavage system H]-N6-octanoyl-L-lysine <=> Dihydrolipoylprotein. [Glycine cleavage system H]-N6-octanoyl-L-lysine + [Fe-S] cluster scaffold protein carrying a [4Fe-4S]2+ cluster + 2 S-Adenosyl-L-methionine + 2 Reduced [2Fe-2S] ferredoxin + 8 H+ <=> Dihydrolipoylprotein + [Fe-S] cluster scaffold protein + 2 Hydrogen sulfide + 4 Fe2+ + 2 L-Methionine + 2 5'-Deoxyadenosine + 2 Oxidized [2Fe-2S] ferredoxin (R12424, EC 2.8.1.8). Catalysed by lipoyl synthase: LIAS (120862045).
(3) Dihydrolipoylprotein <=> Enzyme N6-(dihydrolipoyl)lysine. Dihydrolipoylprotein + Lipoyl-carrier protein E2 <=> Glycine cleavage system H + Enzyme N6-(dihydrolipoyl)lysine (R12432, EC 2.3.1.204). Catalysed by lipoyltransferase 1: LIPT1 (120883581).

Reaction sequence 80:
(1) Betaine <=> N,N-Dimethylglycine. Betaine + L-Homocysteine <=> N,N-Dimethylglycine + L-Methionine (R02821, EC 2.1.1.5). Catalysed by betaine-homocysteine S-methyltransferase: BHMT (120852576).
(2) N,N-Dimethylglycine <=> Sarcosine. N,N-Dimethylglycine + Tetrahydrofolate + Electron-transferring flavoprotein <=> Sarcosine + 5,10-Methylenetetrahydrofolate + Reduced electron-transferring flavoprotein (R01565, EC 1.5.8.4). Catalysed by dimethylglycine dehydrogenase: DMGDH (120852578).
(3) Sarcosine <=> Glycine. Sarcosine + Tetrahydrofolate + Electron-transferring flavoprotein <=> Glycine + 5,10-Methylenetetrahydrofolate + Reduced electron-transferring flavoprotein (R00611, EC 1.5.8.3). Catalysed by sarcosine dehydrogenase: SARDH (120852212).

Reaction sequence 81:
(1) D-Mannose <=> D-Mannose 6-phosphate. ATP + D-Mannose <=> ADP + D-Mannose 6-phosphate (R01326, EC 2.7.1.1). Catalysed by hexokinase: HK2, HK3, HK1, HKDC1.
(2) D-Mannose 6-phosphate <=> D-Mannose 1-phosphate (R01818, EC 5.4.2.8). Catalysed by phosphomannomutase: PMM2 (120855560), PMM1 (120857591).
(3) D-Mannose 1-phosphate <=> GDP-mannose. GTP + D-Mannose 1-phosphate <=> Diphosphate + GDP-mannose (R00885, EC 2.7.7.13). Catalysed by mannose-1-phosphate guanylyltransferase: GMPPA (120854328), GMPPB (120868255).

Reaction sequence 82 (genes listed for only part of it):
(1) Putrescine <=> N-Acetylputrescine. Reaction R01156. No gene is listed for this step.
(2) N-Acetylputrescine <=> N4-Acetylaminobutanal. N-Acetylputrescine + H2O + Oxygen <=> N4-Acetylaminobutanal + Ammonia + Hydrogen peroxide (R04025, EC 1.4.3.4). Catalysed by monoamine oxidase: MAOB (120882240), MAOA (120882241).
(3) N4-Acetylaminobutanal <=> 4-Acetamidobutanoate. N4-Acetylaminobutanal + NAD+ + H2O <=> 4-Acetamidobutanoate + NADH + H+ (R05050, EC 1.2.1.3). Catalysed by aldehyde dehydrogenase (NAD+): ALDH1B1 (120852893), ALDH3A2 (120867411), ALDH2 (120871143), ALDH16A1 (120872136); aldehyde dehydrogenase family 9 member A1: ALDH9A1 (120855495); aldehyde dehydrogenase family 7 member A1: ALDH7A1.
(4) 4-Acetamidobutanoate <=> 4-Aminobutanoate. Reaction R01987. No gene is listed for this step.

Reaction sequence 83:
(1) N-Acylsphingosine <=> Glucosylceramide. UDP-glucose + N-Acylsphingosine <=> UDP + Glucosylceramide (R01497, EC 2.4.1.80). Catalysed by ceramide glucosyltransferase: UGCG (120863296).
(2) Glucosylceramide <=> Lactosylceramide. Glucosylceramide + UDP-alpha-D-galactose <=> Lactosylceramide + UDP (R03354, EC 2.4.1.274). Catalysed by beta-1,4-galactosyltransferase 6: B4GALT6 (120881176); beta-1,4-galactosyltransferase 5: B4GALT5 (120869086).

Reaction sequence 84 (genes listed for only part of it):
(1) (Gal)2 (GlcA)1 (Xyl)1 (Ser)1 <=> (Gal)2 (GalNAc)1 (GlcA)1 (Xyl)1 (Ser)1. Reaction R05929. No gene is listed for this step.
(2) (Gal)2 (GalNAc)1 (GlcA)1 (Xyl)1 (Ser)1 <=> (Gal)2 (GalNAc)1 (GlcA)2 (Xyl)1 (Ser)1. UDP-D-glucuronate + G00158 <=> UDP + G00159 (R05931, EC 2.4.1.226). Catalysed by chondroitin polymerizing factor: CHPF (120854327); chondroitin polymerizing factor 2: CHPF2 (120877883); chondroitin sulfate synthase: CHSY3 (120864727), CHSY1 (120875378).
(3) (Gal)2 (GalNAc)1 (GlcA)2 (Xyl)1 (Ser)1 <=> (Gal)2 (GalNAc)2 (GlcA)2 (Xyl)1 (Ser)1. UDP-N-acetyl-D-galactosamine + G00159 <=> UDP + G00160 (R05932, EC 2.4.1.175). Catalysed by chondroitin polymerizing factor: CHPF; chondroitin sulfate synthase: CHSY3, CHSY1.

Reaction sequence 85:
(1) L-Glutamate <=> gamma-L-Glutamyl-L-cysteine. ATP + L-Glutamate + L-Cysteine <=> ADP + Orthophosphate + gamma-L-Glutamyl-L-cysteine (R00894, EC 6.3.2.2). Catalysed by glutamate---cysteine ligase catalytic subunit: GCLC (120869869); glutamate---cysteine ligase regulatory subunit: GCLM (120856846).
(2) gamma-L-Glutamyl-L-cysteine <=> Glutathione. ATP + gamma-L-Glutamyl-L-cysteine + Glycine <=> ADP + Orthophosphate + Glutathione (R00497, EC 6.3.2.3). Catalysed by glutathione synthase: GSS (120868681).

Reaction sequence 86:
(1) 7-Dehydrocholesterol <=> Vitamin D3. 7-Dehydrocholesterol + hn <=> Vitamin D3 (R03311). Non-enzymatic.
(2) Vitamin D3 <=> Calcidiol. Calcidiol + [Oxidized NADPH---hemoprotein reductase] + H2O <=> Vitamin D3 + [Reduced NADPH---hemoprotein reductase] + Oxygen (R03611, EC 1.14.14.24). Catalysed by vitamin D 25-hydroxylase: 120876423.
(3) Calcidiol <=> Calcitriol. Calcidiol + 2 Reduced adrenal ferredoxin + 2 H+ + Oxygen <=> Calcitriol + Oxidized adrenal ferredoxin + H2O (R03610, EC 1.14.15.18). Catalysed by calcidiol 1-monooxygenase (25-hydroxyvitamin D3 1alpha-hydroxylase): 120857512.

Reaction sequence 87:
(1) Sphingosine <=> Sphingosine 1-phosphate. Sphingosine + ATP <=> Sphingosine 1-phosphate + ADP (R01926, EC 2.7.1.91). Catalysed by sphingosine kinase: SPHK1 (120866745), SPHK2 (120872180).
(2) Sphingosine 1-phosphate <=> Ethanolamine phosphate. Sphingosine 1-phosphate <=> Ethanolamine phosphate + Hexadecenal (R06516, EC 4.1.2.27). Catalysed by sphinganine-1-phosphate aldolase: SGPL1 (120865334).

Reaction sequence 88:
(1) Lactosylceramide <=> Globotriaosylceramide. UDP-D-galactose + Lactosylceramide <=> UDP + Globotriaosylceramide (R05960, EC 2.4.1.228). Catalysed by lactosylceramide 4-alpha-galactosyltransferase: A4GALT (120857564).
(2) Globotriaosylceramide <=> Globoside. UDP-N-acetyl-D-galactosamine + Globotriaosylceramide <=> UDP + Globoside (R05962, EC 2.4.1.79). Catalysed by galactosylgalactosylglucosylceramide beta-D-acetylgalactosaminyltransferase: B3GALNT1 (120868988).

Reaction sequence 89:
(1) Lactosylceramide <=> Lc3Cer. UDP-N-acetyl-D-glucosamine + Lactosylceramide <=> UDP + Lc3Cer (R05971, EC 2.4.1.206). Catalysed by beta-1,3-N-acetylglucosaminyltransferase 5: B3GNT5 (120871781).
(2) Lc3Cer <=> Lc4Cer. UDP-D-galactose + Lc3Cer <=> UDP + Lc4Cer (R06006, EC 2.4.1.86). Catalysed by beta-1,3-galactosyltransferase 5: B3GALT5 (120856881); beta-1,3-galactosyltransferase 1: B3GALT1 (120854877); beta-1,3-galactosyltransferase 2: B3GALT2 (120879910).

Reaction sequence 90:
(1) Starch <=> D-Glucose 1-phosphate. Starch + Orthophosphate <=> Amylose + D-Glucose 1-phosphate (R02111, EC 2.4.1.1). Catalysed by glycogen phosphorylase: PYGL (120853112), PYGB (120869489), PYGM (120874632); glycogen debranching enzyme: AGL (120856809).
(2) D-Glucose 1-phosphate <=> D-Glucose 6-phosphate (R08639, EC 5.4.2.2). Catalysed by phosphoglucomutase: PGM1 (120857046).

Reaction sequence 91:
(1) GDP-mannose <=> GDP-4-dehydro-6-deoxy-D-mannose. GDP-mannose <=> GDP-4-dehydro-6-deoxy-D-mannose + H2O (R00888, EC 4.2.1.47). Catalysed by GDPmannose 4,6-dehydratase: GMDS (120869923).
(2) GDP-4-dehydro-6-deoxy-D-mannose <=> GDP-L-fucose. GDP-L-fucose + NADP+ <=> GDP-4-dehydro-6-deoxy-D-mannose + NADPH + H+ (R05692, EC 1.1.1.271). Catalysed by GDP-L-fucose synthase: GFUS (120878764).

Reaction sequence 92:
(1) L-Fucose <=> L-Fucose 1-phosphate. ATP + L-Fucose <=> ADP + L-Fucose 1-phosphate (R03161, EC 2.7.1.52). Catalysed by fucokinase: FCSK (120872856).
(2) L-Fucose 1-phosphate <=> GDP-L-fucose. GTP + L-Fucose 1-phosphate <=> Diphosphate + GDP-L-fucose (R01951, EC 2.7.7.30). Catalysed by fucose-1-phosphate guanylyltransferase: FPGT (120856989), 120861097.

Reaction sequence 93 (genes listed for only part of it):
(1) Cholesterol <=> 7alpha-Hydroxycholesterol. Cholesterol + Oxygen + [Reduced NADPH---hemoprotein reductase] <=> 7alpha-Hydroxycholesterol + [Oxidized NADPH---hemoprotein reductase] + H2O (R01463, EC 1.14.14.23). Catalysed by cholesterol 7alpha-monooxygenase: 120878598.
(2) 7alpha-Hydroxycholesterol <=> 7alpha-Hydroxycholest-4-en-3-one. 7alpha-Hydroxycholesterol + NAD+ <=> 7alpha-Hydroxycholest-4-en-3-one + NADH + H+ (R04263, EC 1.1.1.181). Catalysed by cholest-5-ene-3beta,7alpha-diol 3beta-dehydrogenase: HSD3B7 (120877566).
(3) 7alpha-Hydroxycholest-4-en-3-one <=> 4-Cholesten-7alpha,12alpha-diol-3-one. 7alpha-Hydroxycholest-4-en-3-one + [Reduced NADPH---hemoprotein reductase] + Oxygen <=> 4-Cholesten-7alpha,12alpha-diol-3-one + [Oxidized NADPH---hemoprotein reductase] + H2O (R04826, EC 1.14.14.139). Catalysed by sterol 12-alpha-hydroxylase: 120867731.
(4) 4-Cholesten-7alpha,12alpha-diol-3-one <=> 7alpha,12alpha-Dihydroxy-5beta-cholestan-3-one. 7alpha,12alpha-Dihydroxy-5beta-cholestan-3-one + NADP+ <=> 4-Cholesten-7alpha,12alpha-diol-3-one + NADPH + H+ (R04823, EC 1.3.1.3). Catalysed by 3-oxo-5-beta-steroid 4-dehydrogenase: AKR1D1 (120877627).
(5) 7alpha,12alpha-Dihydroxy-5beta-cholestan-3-one <=> 3alpha,7alpha,12alpha-Trihydroxy-5beta-cholestane. Reaction R04824 or R04825. No gene is listed for this step.
(6) 3alpha,7alpha,12alpha-Trihydroxy-5beta-cholestane <=> 3alpha,7alpha,12alpha,26-Tetrahydroxy-5beta-cholestane. 3alpha,7alpha,12alpha-Trihydroxy-5beta-cholestane + Oxygen + 2 H+ + 2 Reduced adrenal ferredoxin <=> 3alpha,7alpha,12alpha,26-Tetrahydroxy-5beta-cholestane + H2O + 2 Oxidized adrenal ferredoxin (R04807, EC 1.14.15.15). Catalysed by cholestanetriol 26-monooxygenase: 120854365.
(7) 3alpha,7alpha,12alpha,26-Tetrahydroxy-5beta-cholestane <=> 3alpha,7alpha,12alpha-Trihydroxy-5beta-cholestan-26-al (R08759, EC 1.14.15.15). Catalysed by cholestanetriol 26-monooxygenase: 120854365.
(8) 3alpha,7alpha,12alpha-Trihydroxy-5beta-cholestan-26-al <=> 3alpha,7alpha,12alpha-Trihydroxy-5beta-cholestanoate. 3alpha,7alpha,12alpha-Trihydroxy-5beta-cholestan-26-al + Oxygen + 2 H+ + 2 Reduced adrenal ferredoxin <=> 3alpha,7alpha,12alpha-Trihydroxy-5beta-cholestanoate + H2O + 2 Oxidized adrenal ferredoxin (R08761, EC 1.14.15.15). Catalysed by cholestanetriol 26-monooxygenase: 120854365.

This pathway is Metabolic pathways - Oryx dammah (scimitar-horned oryx).
KEGG pathway oda01100
